Pathway: Microbial metabolism in diverse environments - Rhodobacter xanthinilyticus (part 2 of 2)
KEGG pathway rhp01120
Organism: Rhodobacter xanthinilyticus (Prokaryotes > Bacteria > Alphaproteobacteria > Rhodobacter)
Derived from the reference map by orthology, which does not show that the pathway is active here.

## Further reactions
  Nitrite <=> Nitric oxide. Nitric oxide + H2O + Oxidized azurin <=> Nitrite + Reduced azurin + H+ (R00785, EC 1.7.2.1). Catalysed by nitrite reductase (NO-forming) / hydroxylamine reductase: LPB142_12525.
  Nitrate <=> Nitrite. Nitrate + Hydroquinone <=> Nitrite + Quinone + H2O (R09497, EC 1.7.5.1). Catalysed by nitrate reductase gamma subunit: LPB142_00655.
  (Z)-But-2-ene-1,2,3-tricarboxylate <=> (2S,3R)-3-Hydroxybutane-1,2,3-tricarboxylate. (2S,3R)-3-Hydroxybutane-1,2,3-tricarboxylate <=> (Z)-But-2-ene-1,2,3-tricarboxylate + H2O (R04425, EC 4.2.1.99). Catalysed by aconitate hydratase A / 2-methylisocitrate dehydratase: LPB142_10465.
  Nitric oxide <=> Nitrous oxide. 2 Nitric oxide + 2 Ferrocytochrome c + 2 H+ <=> Nitrous oxide + 2 Ferricytochrome c + H2O (R00294, EC 1.7.2.5). Catalysed by nitric oxide reductase subunit B: LPB142_12550.
  Acetaldehyde <=> Acetate. Acetaldehyde + NAD+ + H2O <=> Acetate + NADH + H+ (R00710, EC 1.2.1.3). Catalysed by aldehyde dehydrogenase (NAD+): LPB142_02080, LPB142_03540, LPB142_07230, LPB142_07835.
  Acetaldehyde <=> Acetate. Acetaldehyde + NADP+ + H2O <=> Acetate + NADPH + H+ (R00711, EC 1.2.1.-). Catalysed by aldehyde dehydrogenase: LPB142_08865.
  Glycolate <=> Glyoxylate. Glycolate + NADP+ <=> Glyoxylate + NADPH + H+ (R00465, EC 1.1.1.79). Catalysed by glyoxylate/hydroxypyruvate reductase: LPB142_04470.
  Glycolate <=> Glyoxylate. Glycolate + Oxygen <=> Glyoxylate + Hydrogen peroxide (R00475, EC 1.1.3.15). Catalysed by glycolate dehydrogenase FAD-linked subunit: LPB142_15010; glycolate dehydrogenase FAD-binding subunit: LPB142_15005; glycolate dehydrogenase iron-sulfur subunit: LPB142_15000.
  Glycolate <=> Glyoxylate. Glycolate + Acceptor <=> Glyoxylate + Reduced acceptor (R00476, EC 1.1.99.14). Catalysed by glycolate dehydrogenase FAD-linked subunit: LPB142_15010; glycolate dehydrogenase FAD-binding subunit: LPB142_15005; glycolate dehydrogenase iron-sulfur subunit: LPB142_15000.
  Glycolate <=> Glyoxylate. Glycolate + NAD+ <=> Glyoxylate + NADH + H+ (R00717, EC 1.1.1.26). Catalysed by glyoxylate reductase: LPB142_03910.
  Succinate <=> Succinyl-CoA. Succinyl-CoA + Acetate <=> Acetyl-CoA + Succinate (R10343, EC 2.8.3.18). Catalysed by succinyl-CoA:acetate CoA-transferase: LPB142_11190.
  (S)-Malate <=> Glyoxylate. (S)-Malate + CoA <=> Acetyl-CoA + H2O + Glyoxylate (R00472, EC 2.3.3.9). Catalysed by malate synthase: LPB142_10985.
  Pyruvate <=> Phosphoenolpyruvate. ATP + Pyruvate <=> ADP + Phosphoenolpyruvate (R00200, EC 2.7.1.40). Catalysed by pyruvate kinase: LPB142_03015, LPB142_04395.
  Pyruvate <=> Acetyl-CoA. Pyruvate + CoA + NAD+ <=> Acetyl-CoA + CO2 + NADH + H+ (R00209, EC 1.2.1.104). Catalysed by pyruvate dehydrogenase E1 component subunit alpha: LPB142_08050; pyruvate dehydrogenase E1 component subunit beta: LPB142_08045; dihydrolipoyl dehydrogenase: LPB142_03360, LPB142_10590; pyruvate dehydrogenase E2 component (dihydrolipoyllysine-residue acetyltransferase): LPB142_08040.
  Pyruvate + Succinate semialdehyde <=> 2,4-Dihydroxyhept-2-enedioate. Succinate semialdehyde + Pyruvate <=> 2,4-Dihydroxyhept-2-enedioate (R01647, EC 4.1.2.52). Catalysed by 4-hydroxy-2-oxoheptanedioate aldolase: LPB142_05580.
  Succinate semialdehyde <=> Succinate. Succinate semialdehyde + NAD+ + H2O <=> Succinate + NADH + H+ (R00713, EC 1.2.1.16). Catalysed by succinate-semialdehyde dehydrogenase / glutarate-semialdehyde dehydrogenase: gabD.
  Succinate semialdehyde <=> Succinate. Succinate semialdehyde + NADP+ + H2O <=> Succinate + NADPH + H+ (R00714, EC 1.2.1.16, 1.2.1.79). Catalysed by succinate-semialdehyde dehydrogenase / glutarate-semialdehyde dehydrogenase: gabD.
  (S)-3-Hydroxybutanoyl-CoA <=> Acetoacetyl-CoA. (S)-3-Hydroxybutanoyl-CoA + NADP+ <=> Acetoacetyl-CoA + NADPH + H+ (R01976, EC 1.1.1.157). Catalysed by 3-hydroxybutyryl-CoA dehydrogenase: LPB142_14020.
  L-Glutamate <=> L-Glutamine. 2 L-Glutamate + NADP+ <=> L-Glutamine + 2-Oxoglutarate + NADPH + H+ (R00114, EC 1.4.1.13). Catalysed by glutamate synthase (NADPH) large chain: LPB142_01370; glutamate synthase (NADPH) small chain: LPB142_01380.
  2-Oxoglutarate <=> Succinyl-CoA. 2-Oxoglutarate + CoA + NAD+ <=> Succinyl-CoA + CO2 + NADH + H+ (R08549, EC 1.2.1.105). Catalysed by 2-oxoglutarate dehydrogenase E1 component: LPB142_03370; dihydrolipoyl dehydrogenase: LPB142_03360, LPB142_10590; 2-oxoglutarate dehydrogenase E2 component (dihydrolipoamide succinyltransferase): LPB142_03365.
  4-Aminobutanoate <=> Succinate semialdehyde. 4-Aminobutanoate + 2-Oxoglutarate <=> Succinate semialdehyde + L-Glutamate (R01648, EC 2.6.1.19). Catalysed by 4-aminobutyrate aminotransferase: LPB142_03070.
  L-Glutamate <=> L-Glutamyl-tRNA(Glu). tRNA(Glu) + L-Glutamate + ATP <=> L-Glutamyl-tRNA(Glu) + Diphosphate + AMP (R05578, EC 6.1.1.17). Catalysed by glutamyl-tRNA synthetase: LPB142_04540, LPB142_06585.
  (S)-4-Amino-5-oxopentanoate <=> 5-Aminolevulinate. 5-Aminolevulinate <=> (S)-4-Amino-5-oxopentanoate (R02272, EC 5.4.3.8). Catalysed by glutamate-1-semialdehyde 2,1-aminomutase: LPB142_02560.
  5-Aminolevulinate <=> Porphobilinogen. 2 5-Aminolevulinate <=> Porphobilinogen + 2 H2O (R00036, EC 4.2.1.24). Catalysed by porphobilinogen synthase: LPB142_09470.
  Porphobilinogen <=> Hydroxymethylbilane. 4 Porphobilinogen + H2O <=> Hydroxymethylbilane + 4 Ammonia (R00084, EC 2.5.1.61). Catalysed by hydroxymethylbilane synthase: LPB142_13615.
  Hydroxymethylbilane <=> Uroporphyrinogen III. Hydroxymethylbilane <=> Uroporphyrinogen III + H2O (R03165, EC 4.2.1.75). Catalysed by uroporphyrinogen-III synthase: LPB142_00980.
  Uroporphyrinogen III <=> Precorrin 2. 2 S-Adenosyl-L-methionine + Uroporphyrinogen III <=> 2 S-Adenosyl-L-homocysteine + Precorrin 2 (R03194, EC 2.1.1.107). Catalysed by uroporphyrin-III C-methyltransferase: LPB142_02425, LPB142_12520.
  3-Phospho-D-glycerate <=> 3-Phosphonooxypyruvate. 3-Phospho-D-glycerate + NAD+ <=> 3-Phosphonooxypyruvate + NADH + H+ (R01513, EC 1.1.1.95). Catalysed by D-3-phosphoglycerate dehydrogenase / 2-oxoglutarate reductase: LPB142_14320.
  D-Ribose 5-phosphate <=> 5-Phospho-alpha-D-ribose 1-diphosphate. ATP + D-Ribose 5-phosphate <=> AMP + 5-Phospho-alpha-D-ribose 1-diphosphate (R01049, EC 2.7.6.1). Catalysed by ribose-phosphate pyrophosphokinase: LPB142_13310.
  Glutaconyl-1-CoA <=> Crotonoyl-CoA. Glutaconyl-1-CoA <=> Crotonoyl-CoA + CO2 (R03028, EC 1.3.8.6, 7.2.4.5). Catalysed by carboxybiotin decarboxylase: LPB142_12735; glutaconyl-CoA/methylmalonyl-CoA decarboxylase subunit gamma: LPB142_12740; glutaconyl-CoA/methylmalonyl-CoA decarboxylase subunit delta: LPB142_12745.
  D-Lysine <=> 6-Amino-2-oxohexanoate. D-Lysine + 2-Oxo acid <=> 6-Amino-2-oxohexanoate + D-Amino acid (R02851, EC 2.6.1.21). Catalysed by D-alanine transaminase: LPB142_02995.
  L-Serine <=> O-Acetyl-L-serine. L-Serine + Acetyl-CoA <=> O-Acetyl-L-serine + CoA (R00586, EC 2.3.1.30). Catalysed by serine O-acetyltransferase: LPB142_08030.
  Hydrogen sulfide + O-Acetyl-L-serine <=> Acetate + L-Cysteine. O-Acetyl-L-serine + Hydrogen sulfide <=> L-Cysteine + Acetate (R00897, EC 2.5.1.47). Catalysed by cysteine synthase: LPB142_08500.
  L-Serine <=> 5,10-Methylenetetrahydromethanopterin. L-Serine + 5,6,7,8-Tetrahydromethanopterin <=> 5,10-Methylenetetrahydromethanopterin + Glycine + H2O (R09099, EC 2.1.2.1). Catalysed by glycine hydroxymethyltransferase: glyA.
  2-Phospho-D-glycerate <=> 3-Phospho-D-glycerate (R01518, EC 5.4.2.12). Catalysed by 2,3-bisphosphoglycerate-independent phosphoglycerate mutase: LPB142_01170.
  alpha-D-Glucose 6-phosphate <=> beta-D-Fructose 6-phosphate (R02740, EC 5.3.1.9). Catalysed by glucose-6-phosphate isomerase: LPB142_06775.
  Formate <=> CO2. Formate + NAD+ <=> H+ + CO2 + NADH (R00519, EC 1.17.1.9). Catalysed by formate dehydrogenase major subunit: LPB142_02695; formate dehydrogenase iron-sulfur subunit: LPB142_02700; formate dehydrogenase subunit delta: LPB142_02685; formate dehydrogenase subunit gamma: LPB142_02705.
  Methylamine <=> Formaldehyde. Methylamine + H2O + 2 Amicyanin <=> Formaldehyde + Ammonia + 2 Reduced amicyanin + 2 H+ (R00606, EC 1.4.9.1). Catalysed by methylamine dehydrogenase light chain: LPB142_09660; methylamine dehydrogenase heavy chain: LPB142_09675.
  S-(Hydroxymethyl)glutathione <=> S-Formylglutathione. S-(Hydroxymethyl)glutathione + NAD+ <=> S-Formylglutathione + NADH + H+ (R06983, EC 1.1.1.284). Catalysed by S-(hydroxymethyl)glutathione dehydrogenase / alcohol dehydrogenase: LPB142_04985.
  S-Formylglutathione <=> Formate. S-Formylglutathione + H2O <=> Formate + Glutathione (R00527, EC 3.1.2.12). Catalysed by S-formylglutathione hydrolase: LPB142_04990.
  Methylamine <=> N-Methyl-L-glutamate. Methylamine + L-Glutamate <=> Ammonia + N-Methyl-L-glutamate (R01586, EC 2.1.1.21). Catalysed by methylamine---glutamate N-methyltransferase subunit A: LPB142_05680; methylamine---glutamate N-methyltransferase subunit B: LPB142_05675; methylamine---glutamate N-methyltransferase subunit C: LPB142_05670.
  N-Methyl-L-glutamate <=> Formaldehyde. N-Methyl-L-glutamate + Acceptor + H2O <=> L-Glutamate + Formaldehyde + Reduced acceptor (R00609, EC 1.5.99.5). Catalysed by methylglutamate dehydrogenase subunit A: LPB142_05660; methylglutamate dehydrogenase subunit B: LPB142_05655; methylglutamate dehydrogenase subunit C: LPB142_05650; methylglutamate dehydrogenase subunit D: LPB142_05645.
  L-Aspartate 4-semialdehyde <=> (2S,4S)-4-Hydroxy-2,3,4,5-tetrahydrodipicolinate. L-Aspartate 4-semialdehyde + Pyruvate <=> (2S,4S)-4-Hydroxy-2,3,4,5-tetrahydrodipicolinate + H2O (R10147, EC 4.3.3.7). Catalysed by 4-hydroxy-tetrahydrodipicolinate synthase: LPB142_02625, LPB142_04915.
  3-Hydroxypimeloyl-CoA <=> 3-Oxopimeloyl-CoA. 3-Hydroxypimeloyl-CoA + NAD+ <=> 3-Oxopimeloyl-CoA + NADH + H+ (R05305, EC 1.1.1.35). Catalysed by 3-hydroxyacyl-CoA dehydrogenase / enoyl-CoA hydratase / 3-hydroxybutyryl-CoA epimerase: LPB142_03750; 3-hydroxyacyl-CoA dehydrogenase: LPB142_11450.
  Dimethylamine <=> Methylamine. Dimethylamine + H2O + Electron-transferring flavoprotein <=> Methylamine + Formaldehyde + Reduced electron-transferring flavoprotein (R01588, EC 1.5.8.1). Catalysed by dimethylamine/trimethylamine dehydrogenase: LPB142_07370.
  Trimethylamine <=> Dimethylamine. Trimethylamine + H2O + Electron-transferring flavoprotein <=> Dimethylamine + Formaldehyde + Reduced electron-transferring flavoprotein (R02511, EC 1.5.8.2). Catalysed by dimethylamine/trimethylamine dehydrogenase: LPB142_07370.
  Xanthine <=> Urate. Xanthine + NAD+ + H2O <=> Urate + NADH + H+ (R02103, EC 1.17.1.4). Catalysed by xanthine dehydrogenase small subunit: LPB142_04440; xanthine dehydrogenase large subunit: LPB142_04435.
  5-Hydroxyisourate <=> 5-Hydroxy-2-oxo-4-ureido-2,5-dihydro-1H-imidazole-5-carboxylate. 5-Hydroxyisourate + H2O <=> 5-Hydroxy-2-oxo-4-ureido-2,5-dihydro-1H-imidazole-5-carboxylate (R06601, EC 3.5.2.17). Catalysed by 5-hydroxyisourate hydrolase: LPB142_11625.
  (S)-Allantoin <=> Allantoate. (S)-Allantoin + H2O <=> Allantoate (R02425, EC 3.5.2.5). Catalysed by allantoinase: LPB142_11630.
  Urea <=> HCO3- + Ammonia. Urea + 2 H2O <=> HCO3- + 2 Ammonia (R13420, EC 3.5.1.5). Catalysed by urease subunit alpha: LPB142_12915; urease subunit beta: LPB142_12920; urease subunit gamma: LPB142_12925.
  Ammonia <=> L-Glutamine. ATP + L-Glutamate + Ammonia <=> ADP + Orthophosphate + L-Glutamine (R00253, EC 6.3.1.2). Catalysed by glutamine synthetase: LPB142_02555, LPB142_05665, LPB142_07895, LPB142_12285, LPB142_13090, LPB142_13100.
  (S)-Ureidoglycine <=> (S)-Ureidoglycolate. (S)-Ureidoglycine + H2O <=> (S)-Ureidoglycolate + Ammonia (R05554, EC 3.5.3.26). Catalysed by (S)-ureidoglycine aminohydrolase: LPB142_11635.
  3'-Phosphoadenylyl sulfate <=> Adenylyl sulfate. 3'-Phosphoadenylyl sulfate + H2O <=> Adenylyl sulfate + Orthophosphate (R00508, EC 3.1.3.7). Catalysed by 3'(2'), 5'-bisphosphate nucleotidase: LPB142_01475.
  O-Succinyl-L-homoserine + Hydrogen sulfide <=> L-Homocysteine + Succinate (R01288, EC 2.5.1.-). Catalysed by O-succinylhomoserine sulfhydrylase: LPB142_11210.
  Hydrogen sulfide <=> Polysulfide. n Hydrogen sulfide + n Quinone <=> Polysulfide + n Hydroquinone (R10152, EC 1.8.5.4). Catalysed by sulfide:quinone oxidoreductase: LPB142_01905, LPB142_04400, LPB142_04890.
  Thiosulfate <=> Sulfite. Thiosulfate + Cyanide ion <=> Sulfite + Thiocyanate (R01931, EC 2.8.1.1). Catalysed by thiosulfate/3-mercaptopyruvate sulfurtransferase: sseA (LPB142_16640).
  D-Glucose 1-phosphate <=> UDP-glucose. UTP + D-Glucose 1-phosphate <=> Diphosphate + UDP-glucose (R00289, EC 2.7.7.9). Catalysed by UTP--glucose-1-phosphate uridylyltransferase: LPB142_01460.
  UDP-glucose <=> UDP-glucuronate. UDP-glucose + H2O + 2 NAD+ <=> UDP-glucuronate + 2 NADH + 2 H+ (R00286, EC 1.1.1.22). Catalysed by UDPglucose 6-dehydrogenase: LPB142_08295, LPB142_12320.
  O-Phospho-L-serine <=> L-Serine. O-Phospho-L-serine + H2O <=> L-Serine + Orthophosphate (R00582, EC 3.1.3.3). Catalysed by phosphoserine phosphatase: LPB142_14310.
  Ethanol <=> Acetaldehyde. Ethanol + NAD+ <=> Acetaldehyde + NADH + H+ (R00754, EC 1.1.1.1). Catalysed by S-(hydroxymethyl)glutathione dehydrogenase / alcohol dehydrogenase: LPB142_04985.
  D-Fructose 1-phosphate <=> Glycerone phosphate. D-Fructose 1-phosphate <=> Glycerone phosphate + D-Glyceraldehyde (R02568, EC 4.1.2.13). Catalysed by fructose-bisphosphate aldolase, class I: LPB142_08060.
  alpha-D-Glucose <=> beta-D-Glucose (R01602, EC 5.1.3.3). Catalysed by aldose 1-epimerase: LPB142_05830.
  beta-D-Glucose <=> beta-D-Glucose 6-phosphate. ATP + beta-D-Glucose <=> ADP + beta-D-Glucose 6-phosphate (R01600, EC 2.7.1.2). Catalysed by glucokinase: LPB142_09165.
  alpha-D-Glucose <=> alpha-D-Glucose 6-phosphate. ATP + alpha-D-Glucose <=> ADP + alpha-D-Glucose 6-phosphate (R01786, EC 2.7.1.2). Catalysed by glucokinase: LPB142_09165.
  D-Glucose 1-phosphate <=> alpha-D-Glucose 6-phosphate (R00959, EC 5.4.2.2). Catalysed by phosphoglucomutase: LPB142_09310.
  myo-Inositol <=> 2,4,6/3,5-Pentahydroxycyclohexanone. myo-Inositol + NAD+ <=> 2,4,6/3,5-Pentahydroxycyclohexanone + NADH + H+ (R01183, EC 1.1.1.18). Catalysed by myo-inositol 2-dehydrogenase / D-chiro-inositol 1-dehydrogenase: LPB142_00915.
  3D-3,5/4-Trihydroxycyclohexane-1,2-dione <=> 5-Deoxy-D-glucuronate. 3D-3,5/4-Trihydroxycyclohexane-1,2-dione + H2O <=> 5-Deoxy-D-glucuronate (R08603, EC 3.7.1.22). Catalysed by 3D-(3,5/4)-trihydroxycyclohexane-1,2-dione acylhydrolase (decyclizing): LPB142_00935.
  5-Deoxy-D-glucuronate <=> 2-Deoxy-5-keto-D-gluconic acid (R08503, EC 5.3.1.30). Catalysed by 5-deoxy-glucuronate isomerase: LPB142_00940.
  2-Deoxy-5-keto-D-gluconic acid <=> 2-Deoxy-5-keto-D-gluconic acid 6-phosphate. 2-Deoxy-5-keto-D-gluconic acid + ATP <=> 2-Deoxy-5-keto-D-gluconic acid 6-phosphate + ADP (R05661, EC 2.7.1.92). Catalysed by 5-dehydro-2-deoxygluconokinase: LPB142_00930.
  Pyridoxamine <=> Pyridoxal. Pyridoxamine + H2O + Oxygen <=> Pyridoxal + Ammonia + Hydrogen peroxide (R01710, EC 1.4.3.5). Catalysed by pyridoxamine 5'-phosphate oxidase: LPB142_06665.
  Pyridoxine <=> Pyridoxal. Pyridoxine + Oxygen <=> Pyridoxal + Hydrogen peroxide (R01711, EC 1.4.3.5). Catalysed by pyridoxamine 5'-phosphate oxidase: LPB142_06665.
  O-Phospho-L-homoserine <=> L-Threonine. O-Phospho-L-homoserine + H2O <=> L-Threonine + Orthophosphate (R01466, EC 4.2.3.1). Catalysed by threonine synthase: LPB142_04340.
  L-Threonine <=> Glycine. L-Threonine <=> Glycine + Acetaldehyde (R00751, EC 4.1.2.48). Catalysed by threonine aldolase: LPB142_05255.
  L-Homoserine <=> L-Aspartate 4-semialdehyde. L-Homoserine + NAD+ <=> L-Aspartate 4-semialdehyde + NADH + H+ (R01773, EC 1.1.1.3). Catalysed by homoserine dehydrogenase: LPB142_04130.
  L-Homoserine <=> L-Aspartate 4-semialdehyde. L-Homoserine + NADP+ <=> L-Aspartate 4-semialdehyde + NADPH + H+ (R01775, EC 1.1.1.3). Catalysed by homoserine dehydrogenase: LPB142_04130.
  L-Homoserine <=> O-Succinyl-L-homoserine. Succinyl-CoA + L-Homoserine <=> CoA + O-Succinyl-L-homoserine (R01777, EC 2.3.1.46). Catalysed by homoserine O-succinyltransferase/O-acetyltransferase: LPB142_09005.
  (4R,7R)-4-Isopropenyl-7-methyl-2-oxo-oxepanone <=> (3R)-6-Hydroxy-3-isopropenyl-heptanoate. (4R,7R)-4-Isopropenyl-7-methyl-2-oxo-oxepanone + H2O <=> (3R)-6-Hydroxy-3-isopropenyl-heptanoate (R06390, EC 3.1.1.83). Catalysed by epsilon-lactone hydrolase: LPB142_03855.
  Trimethylamine N-oxide <=> Dimethylamine. Trimethylamine N-oxide <=> Dimethylamine + Formaldehyde (R02512, EC 4.1.2.32). Catalysed by trimethylamine-oxide aldolase: LPB142_05615.
  Trimethylamine N-oxide <=> Trimethylamine. Trimethylamine + 2 Ferricytochrome c + H2O <=> Trimethylamine N-oxide + 2 Ferrocytochrome c + 2 H+ (R02560, EC 1.7.2.3). Catalysed by trimethylamine-N-oxide reductase (cytochrome c): LPB142_05510.
  epsilon-Caprolactone <=> 6-Hydroxyhexanoic acid. epsilon-Caprolactone + H2O <=> 6-Hydroxyhexanoic acid (R03751, EC 3.1.1.83). Catalysed by epsilon-lactone hydrolase: LPB142_03855.
  4-Hydroxyphenylacetate <=> 3,4-Dihydroxyphenylacetate. 4-Hydroxyphenylacetate + Oxygen + NADH + H+ <=> 3,4-Dihydroxyphenylacetate + NAD+ + H2O (R02698, EC 1.14.14.9). Catalysed by 4-hydroxyphenylacetate 3-monooxygenase: LPB142_07400.
  N-Succinyl-LL-2,6-diaminoheptanedioate <=> LL-2,6-Diaminoheptanedioate. N-Succinyl-LL-2,6-diaminoheptanedioate + H2O <=> Succinate + LL-2,6-Diaminoheptanedioate (R02734, EC 3.5.1.18). Catalysed by succinyl-diaminopimelate desuccinylase: LPB142_14075.
  LL-2,6-Diaminoheptanedioate <=> meso-2,6-Diaminoheptanedioate (R02735, EC 5.1.1.7). Catalysed by diaminopimelate epimerase: LPB142_14475.
  meso-2,6-Diaminoheptanedioate <=> L-Lysine. meso-2,6-Diaminoheptanedioate <=> L-Lysine + CO2 (R00451, EC 4.1.1.20). Catalysed by diaminopimelate decarboxylase: LPB142_02940.
  D-Fructose <=> D-Fructose 1-phosphate. Protein N(pi)-phospho-L-histidine + D-Fructose <=> Protein histidine + D-Fructose 1-phosphate (R03232, EC 2.7.1.202). Catalysed by fructose PTS system EIIBC or EIIC component: LPB142_05565.
  2-Carboxy-2,5-dihydro-5-oxofuran-2-acetate <=> 2-Oxo-2,3-dihydrofuran-5-acetate. 2-Carboxy-2,5-dihydro-5-oxofuran-2-acetate <=> 2-Oxo-2,3-dihydrofuran-5-acetate + CO2 (R03470, EC 4.1.1.44). Catalysed by 4-carboxymuconolactone decarboxylase: LPB142_10865.
  3-Hydroxy-3-(4-methylpent-3-en-1-yl)glutaryl-CoA <=> 7-Methyl-3-oxo-6-octenoyl-CoA. 3-Hydroxy-3-(4-methylpent-3-en-1-yl)glutaryl-CoA <=> 7-Methyl-3-oxo-6-octenoyl-CoA + Acetate (R08090, EC 4.1.3.4). Catalysed by hydroxymethylglutaryl-CoA lyase: LPB142_10930.
  (2E)-5-Methylhexa-2,4-dienoyl-CoA <=> 3-Hydroxy-5-methylhex-4-enoyl-CoA. (2E)-5-Methylhexa-2,4-dienoyl-CoA + H2O <=> 3-Hydroxy-5-methylhex-4-enoyl-CoA (R08093, EC 4.2.1.17). Catalysed by 3-hydroxyacyl-CoA dehydrogenase / enoyl-CoA hydratase / 3-hydroxybutyryl-CoA epimerase: LPB142_03750.
  3-Hydroxy-5-methylhex-4-enoyl-CoA <=> 5-Methyl-3-oxo-4-hexenoyl-CoA. 3-Hydroxy-5-methylhex-4-enoyl-CoA + NAD+ <=> 5-Methyl-3-oxo-4-hexenoyl-CoA + NADH + H+ (R08094, EC 1.1.1.35). Catalysed by 3-hydroxyacyl-CoA dehydrogenase / enoyl-CoA hydratase / 3-hydroxybutyryl-CoA epimerase: LPB142_03750.
  O-Phospho-L-serine <=> 3-Phosphonooxypyruvate. O-Phospho-L-serine + 2-Oxoglutarate <=> 3-Phosphonooxypyruvate + L-Glutamate (R04173, EC 2.6.1.52). Catalysed by phosphoserine aminotransferase: LPB142_14315.
  2,3,4,5-Tetrahydrodipicolinate <=> (2S,4S)-4-Hydroxy-2,3,4,5-tetrahydrodipicolinate. 2,3,4,5-Tetrahydrodipicolinate + NAD+ + H2O <=> (2S,4S)-4-Hydroxy-2,3,4,5-tetrahydrodipicolinate + NADH + H+ (R04198, EC 1.17.1.8). Catalysed by 4-hydroxy-tetrahydrodipicolinate reductase: LPB142_02020.
  2,3,4,5-Tetrahydrodipicolinate <=> (2S,4S)-4-Hydroxy-2,3,4,5-tetrahydrodipicolinate. 2,3,4,5-Tetrahydrodipicolinate + NADP+ + H2O <=> (2S,4S)-4-Hydroxy-2,3,4,5-tetrahydrodipicolinate + NADPH + H+ (R04199, EC 1.17.1.8). Catalysed by 4-hydroxy-tetrahydrodipicolinate reductase: LPB142_02020.
  2,3,4,5-Tetrahydrodipicolinate <=> N-Succinyl-2-L-amino-6-oxoheptanedioate. Succinyl-CoA + 2,3,4,5-Tetrahydrodipicolinate + H2O <=> CoA + N-Succinyl-2-L-amino-6-oxoheptanedioate (R04365, EC 2.3.1.117). Catalysed by 2,3,4,5-tetrahydropyridine-2,6-dicarboxylate N-succinyltransferase: LPB142_01835.
  N-Succinyl-LL-2,6-diaminoheptanedioate <=> N-Succinyl-2-L-amino-6-oxoheptanedioate. N-Succinyl-LL-2,6-diaminoheptanedioate + 2-Oxoglutarate <=> N-Succinyl-2-L-amino-6-oxoheptanedioate + L-Glutamate (R04475, EC 2.6.1.17). Catalysed by acetylornithine/N-succinyldiaminopimelate aminotransferase: LPB142_03130.
  Ethanol <=> Acetaldehyde. Ethanol + 2 Ferricytochrome c <=> 2 Ferrocytochrome c + Acetaldehyde + 2 H+ (R05198, EC 1.1.2.8). Catalysed by alcohol dehydrogenase (cytochrome c): LPB142_05060.
  2-Chloroethanol <=> Chloroacetaldehyde. 2-Chloroethanol + 2 Ferricytochrome c <=> Chloroacetaldehyde + 2 Ferrocytochrome c + 2 H+ (R05285, EC 1.1.2.8). Catalysed by alcohol dehydrogenase (cytochrome c): LPB142_05060.
  Chloroacetaldehyde <=> Chloroacetic acid. Chloroacetaldehyde + NAD+ + H2O <=> Chloroacetic acid + NADH + H+ (R05286, EC 1.2.1.3). Catalysed by aldehyde dehydrogenase (NAD+): LPB142_02080, LPB142_03540, LPB142_07230, LPB142_07835.
  Chloroacetic acid <=> Glycolate. Chloroacetic acid + H2O <=> Glycolate + Hydrochloric acid (R05287, EC 3.8.1.2). Catalysed by 2-haloacid dehalogenase: LPB142_14405.
  trans-3-Chloro-2-propene-1-ol <=> trans-3-Chloroallyl aldehyde. trans-3-Chloro-2-propene-1-ol + NAD+ <=> trans-3-Chloroallyl aldehyde + NADH + H+ (R05233, EC 1.1.1.1). Catalysed by S-(hydroxymethyl)glutathione dehydrogenase / alcohol dehydrogenase: LPB142_04985.
  trans-3-Chloroallyl aldehyde <=> trans-3-Chloroacrylic acid. trans-3-Chloroallyl aldehyde + H2O <=> trans-3-Chloroacrylic acid + 2 H+ (R05237, EC 1.2.1.3). Catalysed by aldehyde dehydrogenase (NAD+): LPB142_02080, LPB142_03540, LPB142_07230, LPB142_07835.
  cis-3-Chloro-2-propene-1-ol <=> cis-3-Chloroallyl aldehyde. cis-3-Chloro-2-propene-1-ol + NAD+ <=> cis-3-Chloroallyl aldehyde + NADH + H+ (R05234, EC 1.1.1.1). Catalysed by S-(hydroxymethyl)glutathione dehydrogenase / alcohol dehydrogenase: LPB142_04985.
  cis-3-Chloroallyl aldehyde <=> cis-3-Chloroacrylic acid. cis-3-Chloroallyl aldehyde + H2O <=> cis-3-Chloroacrylic acid + 2 H+ (R05238, EC 1.2.1.3). Catalysed by aldehyde dehydrogenase (NAD+): LPB142_02080, LPB142_03540, LPB142_07230, LPB142_07835.
  Phenylpropanoate <=> cis-3-(Carboxy-ethyl)-3,5-cyclo-hexadiene-1,2-diol. Phenylpropanoate + Oxygen + NADH + H+ <=> cis-3-(Carboxy-ethyl)-3,5-cyclo-hexadiene-1,2-diol + NAD+ (R06782, EC 1.14.12.19). Catalysed by 3-phenylpropionate/trans-cinnamate dioxygenase ferredoxin reductase component: LPB142_14215.
  Trimethylamine N-oxide <=> Trimethylamine. Trimethylamine + NADPH + H+ + Oxygen <=> Trimethylamine N-oxide + NADP+ + H2O (R05623, EC 1.14.13.148). Catalysed by trimethylamine monooxygenase: LPB142_05620.
  (4S,7R)-4-Isopropenyl-7-methyl-2-oxo-oxepanone <=> (3S)-6-Hydroxy-3-isopropenyl-heptanoate. (4S,7R)-4-Isopropenyl-7-methyl-2-oxo-oxepanone + H2O <=> (3S)-6-Hydroxy-3-isopropenyl-heptanoate (R06392, EC 3.1.1.83). Catalysed by epsilon-lactone hydrolase: LPB142_03855.
  1-Hydroxymethylnaphthalene <=> 1-Naphthaldehyde. 1-Hydroxymethylnaphthalene + NAD+ <=> 1-Naphthaldehyde + NADH + H+ (R06917, EC 1.1.1.1). Catalysed by S-(hydroxymethyl)glutathione dehydrogenase / alcohol dehydrogenase: LPB142_04985.
  (2-Naphthyl)methanol <=> 2-Naphthaldehyde. (2-Naphthyl)methanol + NAD+ <=> 2-Naphthaldehyde + NADH + H+ (R06927, EC 1.1.1.1). Catalysed by S-(hydroxymethyl)glutathione dehydrogenase / alcohol dehydrogenase: LPB142_04985.
  3-Hydroxy-5-oxohexanoate <=> 3-Hydroxy-5-oxohexanoyl-CoA. 3-Hydroxy-5-oxohexanoate + Acetyl-CoA <=> 3-Hydroxy-5-oxohexanoyl-CoA + Acetate (R07832, EC 2.8.3.8). Catalysed by acetate CoA/acetoacetate CoA-transferase alpha subunit: LPB142_04840; acetate CoA/acetoacetate CoA-transferase beta subunit: LPB142_04835.
  Trinitrotoluene <=> 4-Hydroxylamino-2,6-dinitrotoluene. Trinitrotoluene + 2 NADPH + 2 H+ <=> 4-Hydroxylamino-2,6-dinitrotoluene + 2 NADP+ + H2O (R08014, EC 1.-.-.-). Catalysed by N-ethylmaleimide reductase: LPB142_10245.
  2,4-Diamino-6-nitrotoluene <=> 2,4-Diamino-6-hydroxylaminotoluene (R08034, EC 1.12.99.6). Catalysed by hydrogenase large subunit: LPB142_05700, LPB142_07620; hydrogenase small subunit: LPB142_05715, LPB142_07615; uptake hydrogenase small subunit: LPB142_07600; uptake hydrogenase large subunit: LPB142_07605.
  Trinitrotoluene <=> 4-Hydroxylamino-2,6-dinitrotoluene. Trinitrotoluene + 2 NADH + 2 H+ <=> 4-Hydroxylamino-2,6-dinitrotoluene + 2 NAD+ + H2O (R08017, EC 1.-.-.-). Catalysed by N-ethylmaleimide reductase: LPB142_10245.
  Trinitrotoluene <=> 2-Hydroxylamino-4,6-dinitrotoluene. Trinitrotoluene + 2 NADH + 2 H+ <=> 2-Hydroxylamino-4,6-dinitrotoluene + 2 NAD+ + H2O (R08042, EC 1.-.-.-). Catalysed by N-ethylmaleimide reductase: LPB142_10245.
  1D-chiro-Inositol <=> 1-Keto-D-chiro-inositol. 1D-chiro-Inositol + NAD+ <=> 1-Keto-D-chiro-inositol + NADH + H+ (R09951, EC 1.1.1.369). Catalysed by myo-inositol 2-dehydrogenase / D-chiro-inositol 1-dehydrogenase: LPB142_00915.

## Other genes on the map
  LPB142_10720: CoA transferase [K01796; EC 5.1.99.4]
  LPB142_11295: 2Fe-2S ferredoxin [K04755]

## Modules complete in this genome
  Pentose phosphate pathway, non-oxidative phase, fructose-6P => ribose-5P (M00007)
  Entner-Doudoroff pathway, glucose-6P => glyceraldehyde-3P + pyruvate (M00008)
  Ethylmalonyl pathway (M00373)
  Assimilatory nitrate reduction, nitrate => ammonia (M00531)
  Phosphate acetyltransferase-acetate kinase pathway, acetyl-CoA => acetate (M00579)
  CAM (Crassulacean acid metabolism), light (M00169)
